N10-formyl-tetrahydrofolate biosynthesis in Coprococcus comes ATCC 27758
Subsystem of Generated by homology with MetaCyc database (JunGeng/Microbiota-D3), a genome-scale metabolic model of Coprococcus comes ATCC 27758. It holds 7 reactions and 9 genes.

1. cob(I)alamin-dependent methionine synthase, EC 2.1.1.13
   5-METHYL-THF-GLU-N + L-homocysteine → L-methionine + H4PteGlun  (system)
   Genes: NQ556_RS06280 [WP_008369245.1]

2. serine hydroxymethyltransferase;5,10-methylenetetrahydrofolate:glycine hydroxymethyltransferase, EC 2.1.2.1
   L-serine + H4PteGlun ⇌ glycine + (-)CH2H4folate + H2O  (system)
   Genes: NQ556_RS04215 [WP_008372062.1]

3. gcv system;glycine decarboxylase;glycine cleavage complex
   glycine + NAD+ + H4PteGlun ⇌ ammonium + CO2 + (-)CH2H4folate + NADH  (system)
   Genes: gcvPB [WP_008372053.1] or gcvPA [WP_008372055.1] or gcvT [WP_008372061.1]

4. 5,10-methylenetetrahydrofolate reductase;methylene tetrahydrofolate reductase, EC 1.5.1.20
   (-)CH2H4folate + NADH + H+ → 5-METHYL-THF-GLU-N + NAD+  (system)
   Genes: metF [WP_008369248.1]

5. dTMP synthase;thymidylate synthase;5,10-methylenetetrahydrofolate:dUMP C-methyltransferase, EC 2.1.1.45
   dUMP + (-)CH2H4folate → DIHYDROFOLATE-GLU-N + dTMP  (system)
   Genes: thyA [WP_008369620.1]

6. NADP-dependent methylene tetrahydrofolate dehydrogenase;NADP+-dependent methylenetetrahydrofolate dehydrogenase;NADP-dependent methylenetetrahydrofolate dehydrogenase;5,10-methylenetetrahydrofolate:NADP+ oxidoreductase, EC 1.5.1.5
   (-)CH2H4folate + NADP+ ⇌ 5-10-METHENYL-THF-GLU-N + NADPH  (system)
   Genes: NQ556_RS10500 [WP_008374807.1]

7. methenyl tetrahydrofolate cyclohydrolase;methenyltetrahydrofolate cyclohydrolase;5,10-methenyltetrahydrofolate 5-hydrolase (decyclizing);5,10-methenyl-tetrahydropteroyl-[gamma-Glu] 5-hydrolase (decyclizing), EC 3.5.4.9
   5-10-METHENYL-THF-GLU-N + H2O ⇌ FORMYL-THF-GLU-N + H+  (system)
   Genes: NQ556_RS10505 [WP_008374806.1] or NQ556_RS10500 [WP_008374807.1]

Genes: NQ556_RS06280, NQ556_RS04215, gcvPB, gcvPA, gcvT, metF, thyA, NQ556_RS10500, NQ556_RS10505